AGORA 1.03 Clostridium bifermentans ATCC 19299: Vitamin B12 metabolism
Organism: Clostridium bifermentans ATCC 19299
29 reactions and 19 genes.

reaction | equation | compartment | EC | gene rule | PMID
ADCYRS: adenosylcobyric acid synthase (glutamine-hydrolysing) | Adenosyl cobyrinate diamide + 4 ATP + 4 L-glutamine + 4 H2O => adenosyl-cobyric acid + 4 ADP + 4 L-glutamate(1-) + 4 H+ + 4 phosphate | cytosol | 6.3.5.10 | g.208271.CDS.826 | -
ADCPS1: adenosylcobinamide-phosphate synthase | adenosyl-cobyric acid + 1-Aminopropan-2-ol + ATP => Adenosyl cobinamide + ADP + H+ + phosphate | cytosol | 6.3.1.10 | g.208271.CDS.753 | -
ADOCBIK: Adenosyl cobinamide kinase | Adenosyl cobinamide + ATP => Adenosyl cobinamide phosphate + ADP + H+ | cytosol | 2.7.1.156 | g.208271.CDS.378 | -
ACBIPGT: Adenosyl cobinamide phosphate guanyltransferase | Adenosyl cobinamide phosphate + GTP + H+ => Adenosine-GDP-cobinamide + Diphosphate | cytosol | 2.7.7.62 | g.208271.CDS.378 | -
ADOCBLS: Adenosylcobalamin 5-phosphate synthase | Adenosine-GDP-cobinamide + N1-(alpha-D-ribosyl)-5,6-dimethylbenzimidazole => Adenosylcobalamin + GMP + H+ | cytosol | 2.7.8.26 | g.208271.CDS.86 | -
ADOCBIK2: Adenosyl cobinamide kinase (GTP) | Adenosyl cobinamide + GTP => Adenosyl cobinamide phosphate + GDP + H+ | cytosol | - | g.208271.CDS.378 | -
CBIAT: Cobinamide adenyltransferase | ATP + Cobinamide + H+ <=> Adenosyl cobinamide + triphosphate(5-) | cytosol | 2.5.1.17 | unknown gene | -
ADCPS2: adenosylcobinamide-phosphate synthase | adenosyl-cobyric acid + D-1-Aminopropan-2-ol O-phosphate + ATP => Adenosyl cobinamide phosphate + ADP + H+ + phosphate | cytosol | 6.3.1.10 | g.208271.CDS.753 | -
PC17M: precorrin-3B C17-methyltransferase | S-Adenosyl-L-methionine + Precorrin 3B => S-Adenosyl-L-homocysteine + 3 H+ + Precorrin 4 | cytosol | 2.1.1.131 | g.208271.CDS.565 | -
P1CM: S adenosyl L methionine precorrin 1 C methyltransferase | S-Adenosyl-L-methionine + Precorrin 1 <=> S-Adenosyl-L-homocysteine + dihydrosirohydrochlorin | cytosol | - | g.208271.CDS.479 | -
UPP3MT3: S adenosyl L methionine uroporphyrinogen III C methyltransferase | S-Adenosyl-L-methionine + Uroporphyrinogen III <=> S-Adenosyl-L-homocysteine + H+ + Precorrin 1 | cytosol | - | g.208271.CDS.479 | -
PC20M: precorrin-2 C20-methyltransferase | S-Adenosyl-L-methionine + dihydrosirohydrochlorin => S-Adenosyl-L-homocysteine + H+ + Precorrin 3 A | cytosol | 2.1.1.130 | g.208271.CDS.347 | -
PC11M: precorrin-4 C11-methyltransferase | S-Adenosyl-L-methionine + Precorrin 4 => S-Adenosyl-L-homocysteine + H+ + Precorrin 5 | cytosol | 2.1.1.133 | g.208271.CDS.299 | -
PC6AR: precorrin-6A reductase | H+ + NADPH + Precorrin 6A => NADP+ + Precorrin 6B | cytosol | 1.3.1.54 | g.208271.CDS.355 | -
PC6YM: precorrin-6Y C5,15-methyltransferase (decarboxylating) | 2 S-Adenosyl-L-methionine + Precorrin 6B => 2 S-Adenosyl-L-homocysteine + CO2 + 2 H+ + Precorrin 8 | cytosol | 2.1.1.132 | g.208271.CDS.695 or g.208271.CDS.90 | -
PC8XM: precorrin-8X methylmutase | H+ + Precorrin 8 => Hydrogenobyrinate | cytosol | 5.4.99.61 | g.208271.CDS.810 | -
R05224: Hydrogenobyrinate  <=> Hydrogenobyrinate a,c diamide | 2 ATP + 2 L-glutamine + H2O + Hydrogenobyrinate => 2 ADP + 2 L-glutamate(1-) + H+ + Hydrogenobyrinate a,c diamide + Diphosphate | cytosol | - | g.208271.CDS.743 | -
RZ5PP: alpha-ribazole 5-phosphate phosphatase | N1-(5-Phospho-alpha-D-ribosyl)-5,6-dimethylbenzimidazole + H2O => phosphate + N1-(alpha-D-ribosyl)-5,6-dimethylbenzimidazole | cytosol | 3.1.3.73 | g.208271.CDS.191 | -
SHCHCC2: sirohydrochlorin cobaltochelatase, irreversible | Co2+ + sirohydrochlorin => cobalt-precorrin 2 + H+ | cytosol | - | g.208271.CDS.971 | -
CPC2MT: precorrin-2 C20-methyltransferase | S-Adenosyl-L-methionine + cobalt-precorrin 2 => S-Adenosyl-L-homocysteine + cobalt-precorrin 3 + H+ | cytosol | 2.1.1.151 | g.208271.CDS.347 | -
CPC3MT: precorrin-3B C17-methyltransferase | S-Adenosyl-L-methionine + cobalt-precorrin 3 => S-Adenosyl-L-homocysteine + cobalt-precorrin 4 | cytosol | 2.1.1.131 | g.208271.CDS.565 | -
CPC4MT: precorrin-4 C11-methyltransferase | S-Adenosyl-L-methionine + cobalt-precorrin 4 => S-Adenosyl-L-homocysteine + cobalt-precorrin 5 + H+ | cytosol | 2.1.1.133 | g.208271.CDS.299 | -
CPC5MT1: Precorrin-5 C1-methyltransferase, step 1 | cobalt-precorrin 5 + H2O => acetaldehyde + Cobalt-precorrin-5b + H+ | cytosol | - | g.208271.CDS.970 | -
CPC5MT2: Precorrin-5 C1-methyltransferase, step 2 | S-Adenosyl-L-methionine + Cobalt-precorrin-5b => S-Adenosyl-L-homocysteine + cobalt-precorrin 6 | cytosol | - | g.208271.CDS.377 | -
CPC6R: precorrin-6A reductase | cobalt-precorrin 6 + H+ + NADPH => cobalt-dihydro-precorrin 6 + NADP+ | cytosol | 1.3.1.54 | g.208271.CDS.355 | -
CPC6MT: precorrin-6Y C5,15-methyltransferase (decarboxylating) | 2 S-Adenosyl-L-methionine + cobalt-dihydro-precorrin 6 => 2 S-Adenosyl-L-homocysteine + CO2 + cobalt-precorrin 8 + H+ | cytosol | 2.1.1.132 | g.208271.CDS.695 | -
CPC8MM: precorrin-8X methylmutase | cobalt-precorrin 8 <=> Cobyrinate | cytosol | 5.4.99.60 | g.208271.CDS.810 | -
CYRDAS: Cob(II)yrinate a,c-diamide synthase (glutamine-hydrolysing) | 2 ATP + Cobyrinate + 2 L-glutamine + H2O => 2 ADP + Cob(II)yrinate a,c diamide + 2 L-glutamate(1-) + H+ + Diphosphate | cytosol | - | g.208271.CDS.743 | -
THRPD: threonine-phosphate decarboxylase | H+ + L-Threonine O-3-phosphate => D-1-Aminopropan-2-ol O-phosphate + CO2 | cytosol | - | g.208271.CDS.597 or g.208271.CDS.2889 | -

Genes: g.208271.CDS.378, g.208271.CDS.753, g.208271.CDS.826, g.208271.CDS.86, g.208271.CDS.347, g.208271.CDS.565, g.208271.CDS.299, g.208271.CDS.970, g.208271.CDS.377, g.208271.CDS.695, g.208271.CDS.355, g.208271.CDS.810, g.208271.CDS.743, g.208271.CDS.479, g.208271.CDS.90, g.208271.CDS.191, g.208271.CDS.971, g.208271.CDS.597, g.208271.CDS.2889